Pseudomonas_fluorescens_SBW25_SEED_model (auz107/DS_Lab): Glutathione metabolism
Organism: Pseudomonas fluorescens
6 reactions and 12 genes.
The model file names no subsystems; reactions are grouped by the subsystem or pathway that their identifiers have in BiGG, VMH, KEGG or MetaCyc, so a group may be only a fragment of its pathway.

- H2O + Cys-Gly ⇌ L-Cysteine + Glycine in the cytosol_0. membrane alanyl aminopeptidase (EC 3.4.13.3), encoded by kb|g.392.peg.2706 or (kb|g.392.peg.558 or kb|g.392.peg.2541) or kb|g.392.peg.906.
- ATP + gamma-Glutamylcysteine + Glycine → H+ + GSH + Phosphate + ADP in the cytosol_0. gamma-L-Glutamyl-L-cysteine:glycine ligase (ADP-forming) (EC 6.3.2.3), encoded by kb|g.392.peg.5218.
- 2 GSH + H2O2 → Oxidized glutathione + 2 H2O in the cytosol_0. Glutathione:hydrogen-peroxide oxidoreductase (EC 1.11.1.9), encoded by kb|g.392.peg.4370.
- NADP + 2 GSH ⇌ H+ + Oxidized glutathione + NADPH in the cytosol_0. glutathione:NADP+ oxidoreductase (EC 1.8.1.7), encoded by kb|g.392.peg.2680.
- GSH + H2O ⇌ L-Glutamate + Cys-Gly in the cytosol_0. glutathione hydralase (periplasmic) (EC 3.4.11.4), encoded by kb|g.392.peg.6017 or kb|g.392.peg.3593 or kb|g.392.peg.2277 or kb|g.392.peg.2448.
- ATP + L-Cysteine + L-Glutamate → H+ + gamma-Glutamylcysteine + Phosphate + ADP in the cytosol_0. L-Glutamate:L-cysteine gamma-ligase (ADP-forming) (EC 6.3.2.2), encoded by kb|g.392.peg.4208.